One subsystem of 1744.0 (lanl/friendlyNets), a genome-scale metabolic model of Propionibacterium freudenreichii: 9 reactions and 8 genes.
The model file names no subsystems; reactions are grouped by the subsystem or pathway that their identifiers have in BiGG, VMH, KEGG or MetaCyc, so a group may be only a fragment of its pathway.

1. maltose glucohydrolase, EC 3.2.1.20
   Maltose + H2O → 2 D-Glucose  (cytosol)
   Genes: WP_060762238.1

2. Amylomaltase (maltotetraose), EC 2.4.1.25, 2.4.1.8, 3.2.1.20
   Maltose + Maltotetraose ⇌ D-Glucose + Maltopentaose  (cytosol)
   Genes: WP_013160663.1 or WP_036943444.1

3. Maltose:phosphate 1-beta-D-glucosyltransferase, EC 2.4.1.8
   Phosphate + Maltose ⇌ beta-D-Glucose 1-phosphate + D-Glucose  (cytosol)
   Genes: WP_013160970.1

4. Amylomaltase (maltopentaose), EC 2.4.1.25, 2.4.1.8, 3.2.1.20
   Maltose + Maltopentaose ⇌ Maltohexaose + D-Glucose  (cytosol)
   Genes: WP_013160663.1 or WP_036943444.1

5. Amylomaltase (maltotriose), EC 2.4.1.25, 2.4.1.8, 3.2.1.20
   Amylotriose + Maltose ⇌ D-Glucose + Maltotetraose  (cytosol)
   Genes: WP_013160663.1 or WP_036943444.1

6. Maltose alpha-D-glucosylmutase, EC 5.4.99.16
   Maltose ⇌ TRHL  (cytosol)
   Genes: WP_112317794.1

7. ATP:alpha-D-glucose-1-phosphate adenylyltransferase, EC 2.7.7.27
   ATP + Glucose-1-phosphate → ADPglucose + PPi  (cytosol)
   Genes: WP_036942485.1

8. Trehalose-6-phosphate phosphohydrolase, EC 3.1.3.12
   Trehalose 6-phosphate + H2O → Phosphate + TRHL  (cytosol)
   Genes: WP_036941176.1

9. cellobiose glucohydrolase, EC 3.2.1.21, 3.2.1.74
   CELB + H2O → 2 D-Glucose  (cytosol)
   Genes: WP_081084290.1

Subsystem: Starch and sucrose metabolism